Sulfur relay system - Streptomyces sp. ICC4
KEGG pathway stic04122
Organism: Streptomyces sp. ICC4 (Prokaryotes > Bacteria > Actinomycetota > Streptomyces)
Projected from a reference pathway through KEGG orthologs, so not all of it need apply to this organism.
Only part of this genome's gene assignments is listed here.
Class: Genetic Information Processing > Folding, sorting and degradation

Ubiquitin and ubiquitin-like proteins (Ubls) are signalling messengers that control many cellular functions, such as cell proliferation, apoptosis, and DNA repair. It is suggested that Ub-protein modification evolved from prokaryotic sulfurtransfer systems. Molybdenum cofactor (Moco) and thiamin are sulfur-containing cofactors whose biosynthesis includes a key sulfur transfer step that uses unique sulfur carrier proteins, MoaD and ThiS. Ubiquitin, MoaD, and ThiS are all structurally related proteins whose C-termini are activated through adenylation by homologous E1-like enzymes. s2T biosynthesis may share similar chemistry with Moco and thiamin synthesis. In Saccharomyces cerevisiae, Urm1 and Uba4 function as part of a ubl protein conjugation system, though they have sequence homology to bacterial sulfur-transfer enzymes and the ability to function in sulfur transfer.

Interactions and regulation (reference wiring, genes placed by orthology):
- Key: -> activation, -| inhibition, => induced expression, =| repressed expression, --- binding, -+- dissociation, ..> indirect effect, -/- lost interaction, ... state change.
- DRB89_02320 [iscS]/DRB89_09260 [iscS]/DRB89_32900 [iscS] -> DRB89_10940 [TST]/DRB89_37950 [TST]/DRB89_38255 [TST]
- DRB89_02320 [iscS]/DRB89_09260 [iscS]/DRB89_32900 [iscS] -> DRB89_07965 [moeZR]

Genes:
- DRB89_09270: tRNA 2-thiouridine(34) synthase MnmA [K00566; EC 2.8.1.13]
- DRB89_10940: sulfurtransferase [K01011; EC 2.8.1.1, 2.8.1.2]
- DRB89_37950: sulfurtransferase [K01011; EC 2.8.1.1, 2.8.1.2]
- DRB89_38255: sulfurtransferase [K01011; EC 2.8.1.1, 2.8.1.2]
- thiS (DRB89_02555): sulfur carrier protein [K03154]
- DRB89_08590: molybdenum cofactor biosynthesis protein MoaE [K03635; EC 2.8.1.12]
- moaC (DRB89_23710): (GenBank) cyclic pyranopterin monophosphate synthase MoaC [K03637; EC 4.6.1.17]
- DRB89_20580: GTP 3',8-cyclase MoaA [K03639; EC 4.1.99.22]
- DRB89_02320: cysteine desulfurase [K04487; EC 2.8.1.7]
- DRB89_09260: cysteine desulfurase NifS [K04487; EC 2.8.1.7]
- DRB89_32900: cysteine desulfurase NifS [K04487; EC 2.8.1.7]
- DRB89_31095: peptidase [K21140; EC 3.13.1.6]
- DRB89_07965: adenylyltransferase/sulfurtransferase MoeZ [K21147; EC 2.7.7.80, 2.7.7.-, 2.8.1.11, 2.8.1.-]
- cysM (DRB89_31085): (GenBank) cysteine synthase B [K21148; EC 2.5.1.113]
- DRB89_31635: pyridoxal-5'-phosphate-dependent protein subunit beta [K21148; EC 2.5.1.113]
